A KEGG organism pathway
Organism: Agrococcus sp. Marseille-Q4369 (Prokaryotes > Bacteria > Actinomycetota > Agrococcus)
Genes are placed on KEGG's reference pathway by orthology. The organism may not use every step.

Reaction sequence 1
(1) D-Glyceraldehyde 3-phosphate + Pyruvate <=> 1-Deoxy-D-xylulose 5-phosphate. Pyruvate + D-Glyceraldehyde 3-phosphate <=> 1-Deoxy-D-xylulose 5-phosphate + CO2 (R05636, EC 2.2.1.7). Catalysed by 1-deoxy-D-xylulose-5-phosphate synthase: JSQ78_01910.
(2) 1-Deoxy-D-xylulose 5-phosphate => 2-C-Methyl-D-erythritol 4-phosphate. 2-C-Methyl-D-erythritol 4-phosphate + NADP+ <=> 1-Deoxy-D-xylulose 5-phosphate + NADPH + H+ (R05688, EC 1.1.1.267). Catalysed by 1-deoxy-D-xylulose-5-phosphate reductoisomerase: JSQ78_04760.
(3) 2-C-Methyl-D-erythritol 4-phosphate => 4-(Cytidine 5'-diphospho)-2-C-methyl-D-erythritol. 2-C-Methyl-D-erythritol 4-phosphate + CTP <=> 4-(Cytidine 5'-diphospho)-2-C-methyl-D-erythritol + Diphosphate (R05633, EC 2.7.7.60). Catalysed by 2-C-methyl-D-erythritol 4-phosphate cytidylyltransferase / 2-C-methyl-D-erythritol 2,4-cyclodiphosphate synthase: JSQ78_06275.
(4) 4-(Cytidine 5'-diphospho)-2-C-methyl-D-erythritol => 2-Phospho-4-(cytidine 5'-diphospho)-2-C-methyl-D-erythritol. 4-(Cytidine 5'-diphospho)-2-C-methyl-D-erythritol + ATP <=> 2-Phospho-4-(cytidine 5'-diphospho)-2-C-methyl-D-erythritol + ADP (R05634, EC 2.7.1.148). Catalysed by 4-diphosphocytidyl-2-C-methyl-D-erythritol kinase: JSQ78_05580.
(5) 2-Phospho-4-(cytidine 5'-diphospho)-2-C-methyl-D-erythritol => 2-C-Methyl-D-erythritol 2,4-cyclodiphosphate. 2-Phospho-4-(cytidine 5'-diphospho)-2-C-methyl-D-erythritol <=> 2-C-Methyl-D-erythritol 2,4-cyclodiphosphate + CMP (R05637, EC 4.6.1.12). Catalysed by 2-C-methyl-D-erythritol 4-phosphate cytidylyltransferase / 2-C-methyl-D-erythritol 2,4-cyclodiphosphate synthase: JSQ78_06275.
(6) 2-C-Methyl-D-erythritol 2,4-cyclodiphosphate => 1-Hydroxy-2-methyl-2-butenyl 4-diphosphate. 2-C-Methyl-D-erythritol 2,4-cyclodiphosphate + 2 Reduced ferredoxin <=> 1-Hydroxy-2-methyl-2-butenyl 4-diphosphate + H2O + 2 Oxidized ferredoxin (R08689, EC 1.17.7.1). Catalysed by (E)-4-hydroxy-3-methylbut-2-enyl-diphosphate synthase: ispG (JSQ78_04735). Alternatively: 1-Hydroxy-2-methyl-2-butenyl 4-diphosphate + H2O + Oxidized flavodoxin <=> 2-C-Methyl-D-erythritol 2,4-cyclodiphosphate + Reduced flavodoxin (R10859, EC 1.17.7.3). Catalysed by (E)-4-hydroxy-3-methylbut-2-enyl-diphosphate synthase: ispG.
(7) 1-Hydroxy-2-methyl-2-butenyl 4-diphosphate => Isopentenyl diphosphate. 1-Hydroxy-2-methyl-2-butenyl 4-diphosphate + 2 Reduced ferredoxin + 2 H+ <=> Isopentenyl diphosphate + 2 Oxidized ferredoxin + H2O (R05884, EC 1.17.7.4). Catalysed by 4-hydroxy-3-methylbut-2-en-1-yl diphosphate reductase: JSQ78_05395.
(8) Isopentenyl diphosphate <=> Dimethylallyl diphosphate (R01123, EC 5.3.3.2). Catalysed by isopentenyl-diphosphate Delta-isomerase: idi (JSQ78_09430).

Reaction sequence 2
(1) Dimethylallyl diphosphate + Isopentenyl diphosphate => Geranyl diphosphate. Dimethylallyl diphosphate + Isopentenyl diphosphate <=> Diphosphate + Geranyl diphosphate (R01658, EC 2.5.1.1). Catalysed by geranylgeranyl diphosphate synthase, type I: JSQ78_03860; geranylgeranyl diphosphate synthase, type II: JSQ78_09435.
(2) Geranyl diphosphate + Isopentenyl diphosphate => trans,trans-Farnesyl diphosphate. Geranyl diphosphate + Isopentenyl diphosphate <=> Diphosphate + trans,trans-Farnesyl diphosphate (R02003, EC 2.5.1.10). Catalysed by geranylgeranyl diphosphate synthase, type I: JSQ78_03860; geranylgeranyl diphosphate synthase, type II: JSQ78_09435.
(3) trans,trans-Farnesyl diphosphate + Isopentenyl diphosphate => Geranylgeranyl diphosphate. trans,trans-Farnesyl diphosphate + Isopentenyl diphosphate <=> Diphosphate + Geranylgeranyl diphosphate (R02061, EC 2.5.1.29). Catalysed by geranylgeranyl diphosphate synthase, type I: JSQ78_03860; geranylgeranyl diphosphate synthase, type II: JSQ78_09435.

Further reactions
* Acetyl-CoA <=> Acetoacetyl-CoA. 2 Acetyl-CoA <=> CoA + Acetoacetyl-CoA (R00238, EC 2.3.1.9). Catalysed by acetyl-CoA C-acetyltransferase: JSQ78_03950.
* Geranyl diphosphate + Isopentenyl diphosphate => 2-cis,6-trans-Farnesyl diphosphate. Geranyl diphosphate + Isopentenyl diphosphate <=> 2-cis,6-trans-Farnesyl diphosphate + Diphosphate (R08528, EC 2.5.1.68). Catalysed by short-chain Z-isoprenyl diphosphate synthase: uppS (JSQ78_05515).
* 1-Hydroxy-2-methyl-2-butenyl 4-diphosphate => Dimethylallyl diphosphate. Dimethylallyl diphosphate + 2 Oxidized ferredoxin + H2O <=> 1-Hydroxy-2-methyl-2-butenyl 4-diphosphate + 2 Reduced ferredoxin + 2 H+ (R08210, EC 1.17.7.4). Catalysed by 4-hydroxy-3-methylbut-2-en-1-yl diphosphate reductase: JSQ78_05395.
* trans,trans-Farnesyl diphosphate => di-trans,poly-cis-Undecaprenyl diphosphate. trans,trans-Farnesyl diphosphate + 8 Isopentenyl diphosphate <=> di-trans,poly-cis-Undecaprenyl diphosphate + 8 Diphosphate (R06447, EC 2.5.1.31). Catalysed by undecaprenyl diphosphate synthase: JSQ78_01530.

Compounds on the reference map, across all species
Pyruvate; Acetyl-CoA; D-Glyceraldehyde 3-phosphate; Isopentenyl diphosphate; Dimethylallyl diphosphate; Acetoacetyl-CoA; Geranyl diphosphate; Geranylgeranyl diphosphate; (S)-3-Hydroxy-3-methylglutaryl-CoA; (R)-Mevalonate; trans,trans-Farnesyl diphosphate; (R)-5-Phosphomevalonate; (2E,6E)-Farnesol; (R)-5-Diphosphomevalonate; all-trans-Hexaprenyl diphosphate; cis-1,4-Polyisoprene; 2-trans,6-trans-Farnesal; all-trans-Nonaprenyl diphosphate; all-trans-Octaprenyl diphosphate; all-trans-Heptaprenyl diphosphate; Protein C-terminal S-farnesyl-L-cysteine; di-trans,poly-cis-Undecaprenyl diphosphate; Protein C-terminal S-farnesyl-L-cysteine methyl ester; Phytyl diphosphate; ditrans,polycis-Polyprenyl diphosphate; Polyprenol; 2-C-Methyl-D-erythritol 4-phosphate; 4-(Cytidine 5'-diphospho)-2-C-methyl-D-erythritol; 2-Phospho-4-(cytidine 5'-diphospho)-2-C-methyl-D-erythritol; 1-Deoxy-D-xylulose 5-phosphate; 2-C-Methyl-D-erythritol 2,4-cyclodiphosphate; 1-Hydroxy-2-methyl-2-butenyl 4-diphosphate; Isoprene; 2-cis,6-trans-Farnesyl diphosphate; all-trans-Decaprenyl diphosphate; trans,octacis-Decaprenyl diphosphate; Farnesylcysteine; 2-cis,6-cis-Farnesyl diphosphate; tritrans,heptacis-Undecaprenyl diphosphate; trans,polycis-Polyprenyl diphosphate; S-Farnesyl protein; trans,trans-Farnesyl phosphate; Isopentenyl phosphate; (R)-Mevalonate 3-phosphate; (R)-Mevalonate 3,5-bisphosphate; trans-Anhydromevalonate 5-phosphate

The pathway described above: Terpenoid backbone biosynthesis - Agrococcus sp. Marseille-Q4369
KEGG pathway agro00900
Class: Metabolism > Metabolism of terpenoids and polyketides

Terpenoids, also known as isoprenoids, are a large class of natural products consisting of isoprene (C5) units. There are two biosynthetic pathways, the mevalonate pathway and the non-mevalonate pathway or the MEP/DOXP pathway, for the terpenoid building blocks: isopentenyl diphosphate (IPP) and dimethylallyl diphosphate (DMAPP). The action of prenyltransferases then generates higher-order building blocks: geranyl diphosphate (GPP), farsenyl diphosphate (FPP), and geranylgeranyl diphosphate (GGPP), which are the precursors of monoterpenoids (C10), sesquiterpenoids (C15), and diterpenoids (C20), respectively. Condensation of these building blocks gives rise to the precursors of sterols (C30) and carotenoids (C40). The MEP/DOXP pathway is absent in higher animals and fungi, but in green plants the MEP/DOXP and mevalonate pathways co-exist in separate cellular compartments. The MEP/DOXP pathway, operating in the plastids, is responsible for the formation of essential oil monoterpenes and linalyl acetate, some sesquiterpenes, diterpenes, and carotenoids and phytol. The mevalonate pathway, operating in the cytosol, gives rise to triterpenes, sterols, and most sesquiterpenes.

Modules complete in this genome
* C10-C20 isoprenoid biosynthesis, bacteria (M00364)
* C10-C20 isoprenoid biosynthesis, archaea (M00365)
* C5 isoprenoid biosynthesis, non-mevalonate pathway (M00096)

Related pathways
* Glycolysis / Gluconeogenesis; Ubiquinone and other terpenoid-quinone biosynthesis; Cysteine and methionine metabolism
